Fatty Acid Degradation in an organism or community that the file does not name
Subsystem of SRR9206215.asm1 (Gibbons-Lab/2021_microbiome_course_data), a genome-scale metabolic model of an organism or community that the file does not name. It holds 6 reactions and 7 genes.
The model file names no subsystems; reactions are grouped by the subsystem or pathway that their identifiers have in BiGG, VMH, KEGG or MetaCyc, so a group may be only a fragment of its pathway.

1. Acyl-CoA dehydrogenase (butanoyl-CoA) (ACOAD1), EC 1.3.1.44, 1.3.1.9, 1.3.99.2
   Crotonoyl-CoA + H+ + Nicotinamide adenine dinucleotide - reduced -> Butanoyl-CoA + Nicotinamide adenine dinucleotide  (cytosol)
   Genes: k141_63_18
   KEGG R01171; MetaNetX MNXR95305

2. Acyl-CoA dehydrogenase (hexanoyl-CoA) (ACOAD2), EC 1.3.1.44
   H+ + Trans-Hex-2-enoyl-CoA + Nicotinamide adenine dinucleotide - reduced <-> Hexanoyl-CoA (n-C6:0CoA) + Nicotinamide adenine dinucleotide  (cytosol)
   Genes: k141_63_18
   MetaNetX MNXR95308

3. Acyl-CoA dehydrogenase (octanoyl-CoA) (ACOAD3), EC 1.3.99.3
   Nicotinamide adenine dinucleotide + Octanoyl-CoA (n-C8:0CoA) <-> H+ + Nicotinamide adenine dinucleotide - reduced + Trans-Oct-2-enoyl-CoA  (cytosol)
   Genes: k141_63_18
   MetaNetX MNXR95310

4. Fatty acid  CoA ligase  tetradecanoate (FACOAL140)
   ATP + Coenzyme A + Tetradecanoate (n-C14:0) -> AMP + Diphosphate + Tetradecanoyl-CoA (n-C14:0CoA)  (cytosol)
   Genes: k141_21_88 or k141_31_11 or k141_54_145 or k141_76_11 or k141_76_58
   MetaNetX MNXR99145

5. Acyl-CoA dehydrogenase (tetradecanoyl-CoA) (ACOAD6), EC 1.3.99.3
   Nicotinamide adenine dinucleotide + Tetradecanoyl-CoA (n-C14:0CoA) <-> H+ + Nicotinamide adenine dinucleotide - reduced + Trans-Tetradec-2-enoyl-CoA  (cytosol)
   Genes: k141_63_18
   MetaNetX MNXR95315

6. HBCH
   (S)-3-Hydroxybutanoyl-CoA + 4 H+ -> Crotonyl-CoA + H2O  (cytosol)
   Genes: k141_42_252